A KEGG organism pathway
Organism: Prunus dulcis (almond) (Eukaryotes > Plants > Eudicots > Rose family)
Derived from the reference map by orthology, which does not show that the pathway is active here.
Only part of this genome's gene assignments is listed here.

Reactions
- trans-Cinnamate => 4-Coumarate. trans-Cinnamate + [Reduced NADPH---hemoprotein reductase] + Oxygen <=> 4-Coumarate + [Oxidized NADPH---hemoprotein reductase] + H2O (R02253, EC 1.14.14.91). Catalysed by trans-cinnamate 4-monooxygenase: 117613815, 117629821.
- 6-Hydroxyhexanoic acid => Adipate semialdehyde. 6-Hydroxyhexanoic acid + NADP+ <=> Adipate semialdehyde + NADPH + H+ (R05231, EC 1.1.1.2). Catalysed by alcohol dehydrogenase (NADP+): 117630955, 117631179, 117631180, 117631183, 117631821, 117634812.
- 1-Hydroxymethylnaphthalene => 1-Naphthaldehyde. 1-Hydroxymethylnaphthalene + NAD+ <=> 1-Naphthaldehyde + NADH + H+ (R06917, EC 1.1.1.1). Catalysed by S-(hydroxymethyl)glutathione dehydrogenase / alcohol dehydrogenase: 117618476, 117636152, 117636442, 117636594.
- (2-Naphthyl)methanol => 2-Naphthaldehyde. (2-Naphthyl)methanol + NAD+ <=> 2-Naphthaldehyde + NADH + H+ (R06927, EC 1.1.1.1). Catalysed by S-(hydroxymethyl)glutathione dehydrogenase / alcohol dehydrogenase: 117618476, 117636152, 117636442, 117636594.
- Cinnamoyl-CoA => p-Coumaroyl-CoA. Cinnamoyl-CoA + [Reduced NADPH---hemoprotein reductase] + Oxygen <=> p-Coumaroyl-CoA + [Oxidized NADPH---hemoprotein reductase] + H2O (R08815, EC 1.14.14.91). Catalysed by trans-cinnamate 4-monooxygenase: 117613815, 117629821.

The pathway described above: Degradation of aromatic compounds - Prunus dulcis (almond)
KEGG pathway pdul01220
Class: Pathway map

Microorganisms are known to be capable of degrading diverse chemical substances including man-made chemicals in the environment that are mostly aromatic compounds. This diagram illustrates combination patterns of reaction modules for biodegradation of aromatic compounds, consisting of three main types of ring dihydroxylation modules, followed by meta- or ortho-cleavage modules, together with an optional preprocessing module for converting methyl group to carboxyl group on the aromatic ring.
